Transport, mitochondrial membrane in Yarrowia lipolytica CLIB122
Subsystem of blankName (bioengtaltech/eciYali5-GEM), a genome-scale metabolic model of Yarrowia lipolytica CLIB122. It holds 18 reactions.

1. H2O transport, cytoplasm-mitochondrial membrane
   H2O [cytoplasm] => H2O [mitochondrial membrane]

2. H2O transport, cytoplasm-mitochondrial membrane (reversible)
   H2O [mitochondrial membrane] => H2O [cytoplasm]

3. carbon dioxide transport, cytoplasm-mitochondrial membrane
   CO2 [cytoplasm] => CO2 [mitochondrial membrane]

4. carbon dioxide transport, cytoplasm-mitochondrial membrane (reversible)
   CO2 [mitochondrial membrane] => CO2 [cytoplasm]

5. coenzyme A transport, mitochondrial membrane-cytoplasm
   CoA [mitochondrial membrane] => CoA [cytoplasm]

6. coenzyme A transport, mitochondrial membrane-cytoplasm (reversible)
   CoA [cytoplasm] => CoA [mitochondrial membrane]

7. palmitoleoyl-CoA transport, cytoplasm-mitochondrial membrane
   palmitoleoyl-CoA [cytoplasm] => palmitoleoyl-CoA [mitochondrial membrane]

8. palmitoleoyl-CoA transport, cytoplasm-mitochondrial membrane (reversible)
   palmitoleoyl-CoA [mitochondrial membrane] => palmitoleoyl-CoA [cytoplasm]

9. oleoyl-CoA transport, cytoplasm-mitochondrial membrane
   oleoyl-CoA [cytoplasm] => oleoyl-CoA [mitochondrial membrane]

10. oleoyl-CoA transport, cytoplasm-mitochondrial membrane (reversible)
   oleoyl-CoA [mitochondrial membrane] => oleoyl-CoA [cytoplasm]

11. diglyceride transport, mitochondrial membrane-cytoplasm
   diglyceride [mitochondrial membrane] => diglyceride [cytoplasm]

12. diglyceride transport, mitochondrial membrane-cytoplasm (reversible)
   diglyceride [cytoplasm] => diglyceride [mitochondrial membrane]

13. palmitate transport, mitochondrial membrane-cytoplasm
   palmitate [mitochondrial membrane] => palmitate [cytoplasm]

14. palmitate transport, mitochondrial membrane-cytoplasm (reversible)
   palmitate [cytoplasm] => palmitate [mitochondrial membrane]

15. stearate transport, mitochondrial membrane-cytoplasm
   stearate [mitochondrial membrane] => stearate [cytoplasm]

16. stearate transport, mitochondrial membrane-cytoplasm (reversible)
   stearate [cytoplasm] => stearate [mitochondrial membrane]

17. linoleoyl-CoA transport, cytoplasm-mitochondrial membrane
   linoleoyl-CoA [cytoplasm] => linoleoyl-CoA [mitochondrial membrane]

18. linoleoyl-CoA transport, cytoplasm-mitochondrial membrane (reversible)
   linoleoyl-CoA [mitochondrial membrane] => linoleoyl-CoA [cytoplasm]